A KEGG organism pathway
Organism: Paenarthrobacter sp. YJN-D (Prokaryotes > Bacteria > Actinomycetota > Paenarthrobacter)
Genes are placed on KEGG's reference pathway by orthology. The organism may not use every step.
Only part of this genome's gene assignments is listed here.

Reaction sequence 1 (genes listed for only part of it):
1) D-Ribulose 1,5-bisphosphate => 2-Phosphoglycolate + 3-Phospho-D-glycerate. Reaction R03140.
2) 2-Phosphoglycolate => Glycolate. 2-Phosphoglycolate + H2O <=> Glycolate + Orthophosphate (R01334, EC 3.1.3.18). Catalysed by phosphoglycolate phosphatase: HMI60_02820.
3) Glycolate + Oxygen <=> Glyoxylate + Hydrogen peroxide (R00475, EC 1.1.3.15). Catalysed by glycolate dehydrogenase FAD-linked subunit: HMI60_08315.
4) Hydrogen peroxide => Oxygen. 2 Hydrogen peroxide <=> Oxygen + 2 H2O (R00009, EC 1.11.1.6). Catalysed by catalase: HMI60_14865.
5) From the product of step 3: Glyoxylate + L-Glutamate => 2-Oxoglutarate + Glycine. Glycine + 2-Oxoglutarate <=> Glyoxylate + L-Glutamate (R00372, EC 2.6.1.44). Catalysed by alanine-glyoxylate transaminase / serine-glyoxylate transaminase / serine-pyruvate transaminase: HMI60_16930.
  Alternative to step 5: Glyoxylate => Glycine. L-Alanine + Glyoxylate <=> Pyruvate + Glycine (R00369, EC 2.6.1.44). Catalysed by alanine-glyoxylate transaminase / serine-glyoxylate transaminase / serine-pyruvate transaminase: HMI60_16930.
6) Glycine => L-Serine. 5,10-Methylenetetrahydrofolate + Glycine + H2O <=> Tetrahydrofolate + L-Serine (R00945, EC 2.1.2.1). Catalysed by glycine hydroxymethyltransferase: HMI60_09980, HMI60_18540, HMI60_19240.
7) L-Serine + Glyoxylate <=> Hydroxypyruvate + Glycine (R00588, EC 2.6.1.45). Catalysed by alanine-glyoxylate transaminase / serine-glyoxylate transaminase / serine-pyruvate transaminase: HMI60_16930.
8) Hydroxypyruvate => D-Glycerate. Reaction R01388 or R01392.
9) D-Glycerate => 3-Phospho-D-glycerate. Reaction R01514.
10) From the product of step 7: Glycine => Ammonia. Glycine + Tetrahydrofolate + NAD+ <=> 5,10-Methylenetetrahydrofolate + Ammonia + CO2 + NADH + H+ (R01221, EC 1.4.1.27). Catalysed by glycine cleavage system P protein (glycine dehydrogenase): gcvP (HMI60_08715), gcvP (HMI60_19255); dihydrolipoyl dehydrogenase: lpdA (HMI60_01395); glycine cleavage system T protein (aminomethyltransferase): gcvT (HMI60_08720), gcvT (HMI60_19250); glycine cleavage system H protein: gcvH (HMI60_01055), gcvH (HMI60_08725), gcvH (HMI60_19245).

Reaction sequence 2 (genes listed for only part of it):
1) Acetyl-CoA + Oxaloacetate <=> Citrate. Citrate + CoA <=> Acetyl-CoA + H2O + Oxaloacetate (R00351, EC 2.3.3.1, 2.3.3.5). Catalysed by citrate synthase: HMI60_13550; 2-methylcitrate synthase: HMI60_00930.
2) Citrate <=> cis-Aconitate. Citrate <=> cis-Aconitate + H2O (R01325, EC 4.2.1.3). Catalysed by aconitate hydratase A / 2-methylisocitrate dehydratase: HMI60_01560.
3) cis-Aconitate <=> Isocitrate. Isocitrate <=> cis-Aconitate + H2O (R01900, EC 4.2.1.3). Catalysed by aconitate hydratase A / 2-methylisocitrate dehydratase: HMI60_01560.
4) Isocitrate => Glyoxylate. Isocitrate <=> Succinate + Glyoxylate (R00479, EC 4.1.3.1). Catalysed by isocitrate/methylisocitrate lyase: aceA (HMI60_07430).
5) Acetyl-CoA + Glyoxylate <=> (S)-Malate. (S)-Malate + CoA <=> Acetyl-CoA + H2O + Glyoxylate (R00472, EC 2.3.3.9). Catalysed by malate synthase: HMI60_07425, aceB (HMI60_16375).
6) (S)-Malate <=> Oxaloacetate. Reaction R00342.

Further reactions:
  Acetyl-CoA => Acetoacetyl-CoA. 2 Acetyl-CoA <=> CoA + Acetoacetyl-CoA (R00238, EC 2.3.1.9). Catalysed by acetyl-CoA C-acetyltransferase: HMI60_02990, HMI60_03150, HMI60_06280, HMI60_10260, HMI60_14350.
  Propanoyl-CoA => (S)-Methylmalonyl-CoA. ATP + Propanoyl-CoA + HCO3- <=> ADP + Orthophosphate + (S)-Methylmalonyl-CoA (R01859, EC 6.4.1.3). Catalysed by acetyl-CoA/propionyl-CoA/long-chain acyl-CoA carboxylase, biotin carboxylase, biotin carboxyl carrier protein: HMI60_00300, HMI60_10830; propionyl-CoA/long-chain acyl-CoA carboxylase carboxyl transferase subunit: HMI60_10870.
  Glyoxylate => 2-Hydroxy-3-oxopropanoate. 2 Glyoxylate <=> 2-Hydroxy-3-oxopropanoate + CO2 (R00013, EC 4.1.1.47). Catalysed by tartronate-semialdehyde synthase: gcl (HMI60_16885).
  2-Oxoglutarate + Glyoxylate => 2-Hydroxy-3-oxoadipate. 2-Hydroxy-3-oxoadipate + CO2 <=> 2-Oxoglutarate + Glyoxylate (R00474, EC 2.2.1.5). Catalysed by multifunctional 2-oxoglutarate metabolism enzyme: HMI60_12695.
  Glycolate => Glyoxylate. Glycolate + Acceptor <=> Glyoxylate + Reduced acceptor (R00476, EC 1.1.99.14). Catalysed by glycolate dehydrogenase FAD-linked subunit: HMI60_08315.
  L-Glutamate => L-Glutamine. ATP + L-Glutamate + Ammonia <=> ADP + Orthophosphate + L-Glutamine (R00253, EC 6.3.1.2). Catalysed by glutamine synthetase: glnA (HMI60_01310), glnA (HMI60_01335).
  Hydroxypyruvate <=> 2-Hydroxy-3-oxopropanoate (R01394, EC 5.3.1.22). Catalysed by hydroxypyruvate isomerase: HMI60_05840, HMI60_16875.
  D-Glycerate <=> 2-Hydroxy-3-oxopropanoate. D-Glycerate + NAD+ <=> 2-Hydroxy-3-oxopropanoate + NADH + H+ (R01745, EC 1.1.1.60). Catalysed by 2-hydroxy-3-oxopropionate reductase: HMI60_04545, HMI60_16880.
  D-Glycerate <=> 2-Hydroxy-3-oxopropanoate. D-Glycerate + NADP+ <=> 2-Hydroxy-3-oxopropanoate + NADPH + H+ (R01747, EC 1.1.1.60). Catalysed by 2-hydroxy-3-oxopropionate reductase: HMI60_04545, HMI60_16880.
  D-Glycerate => 2-Phospho-D-glycerate. D-Glycerate + ATP <=> 2-Phospho-D-glycerate + ADP (R08572, EC 2.7.1.165). Catalysed by glycerate 2-kinase: HMI60_00435, HMI60_16890.
  Acetate => Acetyl-CoA. ATP + Acetate + CoA <=> AMP + Diphosphate + Acetyl-CoA (R00235, EC 6.2.1.1). Catalysed by acetyl-CoA synthetase: HMI60_06470, acs (HMI60_16120).
  4-Hydroxy-2-oxoglutarate <=> Pyruvate + Glyoxylate (R00470, EC 4.1.3.42). Catalysed by 2-dehydro-3-deoxyphosphogluconate aldolase / (4S)-4-hydroxy-2-oxoglutarate aldolase: eda (HMI60_01865), HMI60_19565.
  N-Formylderivatives => Formate. 10-Formyltetrahydrofolate + H2O <=> Formate + Tetrahydrofolate (R00944, EC 3.5.1.10). Catalysed by formyltetrahydrofolate deformylase: purU (HMI60_06365), purU (HMI60_09975), purU (HMI60_18570).
  meso-Tartaric acid <=> 2-Hydroxy-3-oxosuccinate. meso-Tartaric acid + NAD+ <=> 2-Hydroxy-3-oxosuccinate + NADH + H+ (R02545, EC 1.1.1.93). Catalysed by tartrate dehydrogenase/decarboxylase / D-malate dehydrogenase: HMI60_02105.
  (R,R)-Tartaric acid <=> 2-Hydroxy-3-oxosuccinate. (R,R)-Tartaric acid + NAD+ <=> 2-Hydroxy-3-oxosuccinate + NADH + H+ (R06180, EC 1.1.1.93). Catalysed by tartrate dehydrogenase/decarboxylase / D-malate dehydrogenase: HMI60_02105.

This pathway is Glyoxylate and dicarboxylate metabolism - Paenarthrobacter sp. YJN-D.
KEGG pathway payn00630
Class: Metabolism > Carbohydrate metabolism

Modules complete in this genome:
  Glycine cleavage system (M00621)
